One subsystem of genericHuman2 (SysBioChalmers/LiverCellMetabolismSimulation), a genome-scale metabolic model of Homo sapiens: 1596 reactions and 327 genes (part 6 of 7).

- 12,15,18,21-tetracosatetraenoic acid [compartment s] => 12,15,18,21-tetracosatetraenoic acid [cytosol]. HMR 0392, encoded by SLC27A6 or FABP3 or SLC27A1 or CD36 or SLC27A3 or FABP2 or FABP1 or FABP7 or FABP5 or SLC27A4 or FABP6 or FABP4 or FABP12 or FABP9.
- 12,15,18,21-tetracosatetraenoic acid [cytosol] + ATP [cytosol] + H2O [cytosol] => 12,15,18,21-tetracosatetraenoic acid [compartment s] + ADP [cytosol] + Pi [cytosol]. HMR 0395, encoded by ABCA1.
- 13,16,19-docosatrienoic acid [compartment s] => 13,16,19-docosatrienoic acid [cytosol]. HMR 0384, encoded by SLC27A6 or FABP3 or SLC27A1 or CD36 or SLC27A3 or FABP2 or FABP1 or FABP7 or FABP5 or SLC27A4 or FABP6 or FABP4 or FABP12 or FABP9.
- 13,16,19-docosatrienoic acid [cytosol] + ATP [cytosol] + H2O [cytosol] => 13,16,19-docosatrienoic acid [compartment s] + ADP [cytosol] + Pi [cytosol]. HMR 0387, encoded by ABCA1.
- 7-palmitoleic acid [compartment s] => 7-palmitoleic acid [cytosol]. HMR 0232, encoded by SLC27A6 or FABP3 or SLC27A1 or CD36 or SLC27A3 or FABP2 or FABP1 or FABP7 or FABP5 or SLC27A4 or FABP6 or FABP4 or FABP12 or FABP9.
- 7-palmitoleic acid [cytosol] + ATP [cytosol] + H2O [cytosol] => 7-palmitoleic acid [compartment s] + ADP [cytosol] + Pi [cytosol]. HMR 0235, encoded by ABCA1.
- 8,11-eicosadienoic acid [compartment s] => 8,11-eicosadienoic acid [cytosol]. HMR 0300, encoded by SLC27A6 or FABP3 or SLC27A1 or CD36 or SLC27A3 or FABP2 or FABP1 or FABP7 or FABP5 or SLC27A4 or FABP6 or FABP4 or FABP12 or FABP9.
- 8,11-eicosadienoic acid [cytosol] + ATP [cytosol] + H2O [cytosol] => 8,11-eicosadienoic acid [compartment s] + ADP [cytosol] + Pi [cytosol]. HMR 0303, encoded by ABCA1.
- 9-eicosenoic acid [compartment s] => 9-eicosenoic acid [cytosol]. HMR 0296, encoded by SLC27A6 or FABP3 or SLC27A1 or CD36 or SLC27A3 or FABP2 or FABP1 or FABP7 or FABP5 or SLC27A4 or FABP6 or FABP4 or FABP12 or FABP9.
- 9-eicosenoic acid [cytosol] + ATP [cytosol] + H2O [cytosol] => 9-eicosenoic acid [compartment s] + ADP [cytosol] + Pi [cytosol]. HMR 0299, encoded by ABCA1.
- 9-heptadecylenic acid [compartment s] => 9-heptadecylenic acid [cytosol]. HMR 0244, encoded by SLC27A6 or FABP3 or SLC27A1 or CD36 or SLC27A3 or FABP2 or FABP1 or FABP7 or FABP5 or SLC27A4 or FABP6 or FABP4 or FABP12 or FABP9.
- 9-heptadecylenic acid [cytosol] + ATP [cytosol] + H2O [cytosol] => 9-heptadecylenic acid [compartment s] + ADP [cytosol] + Pi [cytosol]. HMR 0247, encoded by ABCA1.
- adrenic acid [compartment s] => adrenic acid [cytosol]. HMR_0412, encoded by SLC27A6 or FABP3 or SLC27A1 or CD36 or SLC27A3 or FABP2 or FABP1 or FABP7 or FABP5 or SLC27A4 or FABP6 or FABP4 or FABP12 or FABP9.
- adrenic acid [cytosol] + ATP [cytosol] + H2O [cytosol] => ADP [cytosol] + adrenic acid [compartment s] + Pi [cytosol]. HMR 0415, encoded by ABCA1.
- adrenic acid [compartment s] + Na+ [compartment s] => adrenic acid [cytosol] + Na+ [cytosol]. HMR_8944 (EC 6.2.1.-), encoded by SLC27A6 or SLC27A1 or SLC27A3 or SLC27A4.
- behenic acid [compartment s] => behenic acid [cytosol]. HMR_0312, encoded by SLC27A6 or FABP3 or SLC27A1 or CD36 or SLC27A3 or FABP2 or FABP1 or FABP7 or FABP5 or SLC27A4 or FABP6 or FABP4 or FABP12 or FABP9.
- ATP [cytosol] + behenic acid [cytosol] + H2O [cytosol] => ADP [cytosol] + behenic acid [compartment s] + Pi [cytosol]. HMR 0317, encoded by ABCA1.
- cerotic acid [compartment s] => cerotic acid [cytosol]. HMR_0340, encoded by SLC27A6 or FABP3 or SLC27A1 or CD36 or SLC27A3 or FABP2 or FABP1 or FABP7 or FABP5 or SLC27A4 or FABP6 or FABP4 or FABP12 or FABP9.
- ATP [cytosol] + cerotic acid [cytosol] + H2O [cytosol] => ADP [cytosol] + cerotic acid [compartment s] + Pi [cytosol]. HMR 0343, encoded by ABCA1.
- cis-cetoleic acid [compartment s] => cis-cetoleic acid [cytosol]. HMR 0322, encoded by SLC27A6 or FABP3 or SLC27A1 or CD36 or SLC27A3 or FABP2 or FABP1 or FABP7 or FABP5 or SLC27A4 or FABP6 or FABP4 or FABP12 or FABP9.
- ATP [cytosol] + cis-cetoleic acid [cytosol] + H2O [cytosol] => ADP [cytosol] + cis-cetoleic acid [compartment s] + Pi [cytosol]. HMR 0325, encoded by ABCA1.
- cis-erucic acid [compartment s] => cis-erucic acid [cytosol]. HMR_0318, encoded by SLC27A6 or FABP3 or SLC27A1 or CD36 or SLC27A3 or FABP2 or FABP1 or FABP7 or FABP5 or SLC27A4 or FABP6 or FABP4 or FABP12 or FABP9.
- ATP [cytosol] + cis-erucic acid [cytosol] + H2O [cytosol] => ADP [cytosol] + cis-erucic acid [compartment s] + Pi [cytosol]. HMR 0321, encoded by ABCA1.
- cis-gondoic acid [compartment s] => cis-gondoic acid [cytosol]. HMR 0292, encoded by SLC27A6 or FABP3 or SLC27A1 or CD36 or SLC27A3 or FABP2 or FABP1 or FABP7 or FABP5 or SLC27A4 or FABP6 or FABP4 or FABP12 or FABP9.
- ATP [cytosol] + cis-gondoic acid [cytosol] + H2O [cytosol] => ADP [cytosol] + cis-gondoic acid [compartment s] + Pi [cytosol]. HMR_0295, encoded by ABCA1.
- cis-vaccenic acid [compartment s] => cis-vaccenic acid [cytosol]. HMR_0258, encoded by SLC27A6 or FABP3 or SLC27A1 or CD36 or SLC27A3 or FABP2 or FABP1 or FABP7 or FABP5 or SLC27A4 or FABP6 or FABP4 or FABP12 or FABP9.
- ATP [cytosol] + cis-vaccenic acid [cytosol] + H2O [cytosol] => ADP [cytosol] + cis-vaccenic acid [compartment s] + Pi [cytosol]. HMR 0261, encoded by ABCA1.
- DHA [compartment s] => DHA [cytosol]. HMR_0376, encoded by SLC27A6 or FABP3 or SLC27A1 or CD36 or SLC27A3 or FABP2 or FABP1 or FABP7 or FABP5 or SLC27A4 or FABP6 or FABP4 or FABP12 or FABP9.
- ATP [cytosol] + DHA [cytosol] + H2O [cytosol] => ADP [cytosol] + DHA [compartment s] + Pi [cytosol]. HMR_0379, encoded by ABCA1.
- DHA [compartment s] + Na+ [compartment s] => DHA [cytosol] + Na+ [cytosol]. HMR_8945 (EC 6.2.1.-), encoded by SLC27A6 or SLC27A1 or SLC27A3 or SLC27A4.
- dihomo-gamma-linolenate [compartment s] => dihomo-gamma-linolenate [cytosol]. HMR_0404, encoded by SLC27A6 or FABP3 or SLC27A1 or CD36 or SLC27A3 or FABP2 or FABP1 or FABP7 or FABP5 or SLC27A4 or FABP6 or FABP4 or FABP12 or FABP9.
- ATP [cytosol] + dihomo-gamma-linolenate [cytosol] + H2O [cytosol] => ADP [cytosol] + dihomo-gamma-linolenate [compartment s] + Pi [cytosol]. HMR_0407, encoded by ABCA1.
- DPA [compartment s] => DPA [cytosol]. HMR_0364, encoded by SLC27A6 or FABP3 or SLC27A1 or CD36 or SLC27A3 or FABP2 or FABP1 or FABP7 or FABP5 or SLC27A4 or FABP6 or FABP4 or FABP12 or FABP9.
- ATP [cytosol] + DPA [cytosol] + H2O [cytosol] => ADP [cytosol] + DPA [compartment s] + Pi [cytosol]. HMR 0367, encoded by ABCA1.
- eicosanoate [compartment s] => eicosanoate [cytosol]. HMR_0282, encoded by SLC27A6 or FABP3 or SLC27A1 or CD36 or SLC27A3 or FABP2 or FABP1 or FABP7 or FABP5 or SLC27A4 or FABP6 or FABP4 or FABP12 or FABP9.
- ATP [cytosol] + eicosanoate [cytosol] + H2O [cytosol] => ADP [cytosol] + eicosanoate [compartment s] + Pi [cytosol]. HMR 0287, encoded by ABCA1.
- eicosanoate [compartment s] + Na+ [compartment s] => eicosanoate [cytosol] + Na+ [cytosol]. HMR_8942 (EC 6.2.1.-), encoded by SLC27A6 or SLC27A1 or SLC27A3 or SLC27A4.
- elaidate [compartment s] => elaidate [cytosol]. HMR_0266, encoded by SLC27A6 or FABP3 or SLC27A1 or CD36 or SLC27A3 or FABP2 or FABP1 or FABP7 or FABP5 or SLC27A4 or FABP6 or FABP4 or FABP12 or FABP9.
- ATP [cytosol] + elaidate [cytosol] + H2O [cytosol] => ADP [cytosol] + elaidate [compartment s] + Pi [cytosol]. HMR_0269, encoded by ABCA1.
- EPA [compartment s] => EPA [cytosol]. HMR_0360, encoded by SLC27A6 or FABP3 or SLC27A1 or CD36 or SLC27A3 or FABP2 or FABP1 or FABP7 or FABP5 or SLC27A4 or FABP6 or FABP4 or FABP12 or FABP9.
- ATP [cytosol] + EPA [cytosol] + H2O [cytosol] => ADP [cytosol] + EPA [compartment s] + Pi [cytosol]. HMR 0363, encoded by ABCA1.
- gamma-linolenate [compartment s] => gamma-linolenate [cytosol]. HMR_0400, encoded by SLC27A6 or FABP3 or SLC27A1 or CD36 or SLC27A3 or FABP2 or FABP1 or FABP7 or FABP5 or SLC27A4 or FABP6 or FABP4 or FABP12 or FABP9.
- ATP [cytosol] + gamma-linolenate [cytosol] + H2O [cytosol] => ADP [cytosol] + gamma-linolenate [compartment s] + Pi [cytosol]. HMR_0403, encoded by ABCA1.
- henicosanoic acid [compartment s] => henicosanoic acid [cytosol]. HMR 0308, encoded by SLC27A6 or FABP3 or SLC27A1 or CD36 or SLC27A3 or FABP2 or FABP1 or FABP7 or FABP5 or SLC27A4 or FABP6 or FABP4 or FABP12 or FABP9.
- ATP [cytosol] + H2O [cytosol] + henicosanoic acid [cytosol] => ADP [cytosol] + henicosanoic acid [compartment s] + Pi [cytosol]. HMR 0311, encoded by ABCA1.
- lauric acid [compartment s] => lauric acid [cytosol]. HMR_0187, encoded by SLC27A6 or FABP3 or SLC27A1 or CD36 or SLC27A3 or FABP2 or FABP1 or FABP7 or FABP5 or SLC27A4 or FABP6 or FABP4 or FABP12 or FABP9.
- ATP [cytosol] + H2O [cytosol] + lauric acid [cytosol] => ADP [cytosol] + lauric acid [compartment s] + Pi [cytosol]. HMR_0190, encoded by CA12 or CA2 or CA9 or CA14 or CA6 or CA1 or NAE1 or CA3 or ABCA1 or AP1G1 or CA4 or CA7 or CA5B or CA5A or CA8 or CA13.
- lignocerate [compartment s] => lignocerate [cytosol]. HMR_0330, encoded by SLC27A6 or FABP3 or SLC27A1 or CD36 or SLC27A3 or FABP2 or FABP1 or FABP7 or FABP5 or SLC27A4 or FABP6 or FABP4 or FABP12 or FABP9.
- ATP [cytosol] + H2O [cytosol] + lignocerate [cytosol] => ADP [cytosol] + lignocerate [compartment s] + Pi [cytosol]. HMR_0335, encoded by ABCA1.
- lignocerate [compartment s] + Na+ [compartment s] => lignocerate [cytosol] + Na+ [cytosol]. HMR_8946 (EC 6.2.1.-), encoded by SLC27A6 or SLC27A1 or SLC27A3 or SLC27A4.
- linoleate [compartment s] => linoleate [cytosol]. HMR_0396, encoded by SLC27A6 or FABP3 or SLC27A1 or CD36 or SLC27A3 or FABP2 or FABP1 or FABP7 or FABP5 or SLC27A4 or FABP6 or FABP4 or FABP12 or FABP9.
- ATP [cytosol] + H2O [cytosol] + linoleate [cytosol] => ADP [cytosol] + linoleate [compartment s] + Pi [cytosol]. HMR_0399, encoded by ABCA1.
- linolenate [compartment s] => linolenate [cytosol]. HMR_0348, encoded by SLC27A6 or FABP3 or SLC27A1 or CD36 or SLC27A3 or FABP2 or FABP1 or FABP7 or FABP5 or SLC27A4 or FABP6 or FABP4 or FABP12 or FABP9.
- ATP [cytosol] + H2O [cytosol] + linolenate [cytosol] => ADP [cytosol] + linolenate [compartment s] + Pi [cytosol]. HMR_0351, encoded by ABCA1.
- margaric acid [compartment s] => margaric acid [cytosol]. HMR_0236, encoded by SLC27A6 or FABP3 or SLC27A1 or CD36 or SLC27A3 or FABP2 or FABP1 or FABP7 or FABP5 or SLC27A4 or FABP6 or FABP4 or FABP12 or FABP9.
- ATP [cytosol] + H2O [cytosol] + margaric acid [cytosol] => ADP [cytosol] + margaric acid [compartment s] + Pi [cytosol]. HMR 0239, encoded by ABCA1.
- mead acid [compartment s] => mead acid [cytosol]. HMR 0304, encoded by SLC27A6 or FABP3 or SLC27A1 or CD36 or SLC27A3 or FABP2 or FABP1 or FABP7 or FABP5 or SLC27A4 or FABP6 or FABP4 or FABP12 or FABP9.
- ATP [cytosol] + H2O [cytosol] + mead acid [cytosol] => ADP [cytosol] + mead acid [compartment s] + Pi [cytosol]. HMR 0307, encoded by ABCA1.
- myristic acid [compartment s] => myristic acid [cytosol]. HMR_0195, encoded by SLC27A6 or FABP3 or SLC27A1 or CD36 or SLC27A3 or FABP2 or FABP1 or FABP7 or FABP5 or SLC27A4 or FABP6 or FABP4 or FABP12 or FABP9.
- ATP [cytosol] + H2O [cytosol] + myristic acid [cytosol] => ADP [cytosol] + myristic acid [compartment s] + Pi [cytosol]. HMR_0198, encoded by ABCA1.
- nervonic acid [compartment s] => nervonic acid [cytosol]. HMR_0336, encoded by SLC27A6 or FABP3 or SLC27A1 or CD36 or SLC27A3 or FABP2 or FABP1 or FABP7 or FABP5 or SLC27A4 or FABP6 or FABP4 or FABP12 or FABP9.
- ATP [cytosol] + H2O [cytosol] + nervonic acid [cytosol] => ADP [cytosol] + nervonic acid [compartment s] + Pi [cytosol]. HMR_0339, encoded by ABCA1.
- Na+ [compartment s] + nervonic acid [compartment s] => Na+ [cytosol] + nervonic acid [cytosol]. HMR_8947 (EC 6.2.1.-), encoded by SLC27A6 or SLC27A1 or SLC27A3 or SLC27A4.
- SMCFA-blood-pool => 0.125 butyrate + 0.125 decanoic acid + 0.125 heptylic acid + 0.125 hexanoic acid + 0.125 nonanoic acid + 0.125 octanoic acid + 0.125 undecylic acid + 0.125 valeric acid in the compartment s. HMR 0017, no gene assigned.
- decanoic acid [compartment s] <=> decanoic acid [cytosol]. HMR_0179, encoded by SLC27A6 or FABP3 or SLC27A1 or CD36 or SLC27A3 or FABP2 or FABP1 or FABP7 or FABP5 or SLC27A4 or FABP6 or FABP4 or FABP12 or FABP9.
- heptylic acid [compartment s] <=> heptylic acid [cytosol]. HMR 0170, encoded by SLC27A6 or FABP3 or SLC27A1 or CD36 or SLC27A3 or FABP2 or FABP1 or FABP7 or FABP5 or SLC27A4 or FABP6 or FABP4 or FABP12 or FABP9.
- hexanoic acid [compartment s] <=> hexanoic acid [cytosol]. HMR 0167, encoded by SLC27A6 or FABP3 or SLC27A1 or CD36 or SLC27A3 or FABP2 or FABP1 or FABP7 or FABP5 or SLC27A4 or FABP6 or FABP4 or FABP12 or FABP9.
- nonanoic acid [compartment s] <=> nonanoic acid [cytosol]. HMR 0176, encoded by SLC27A6 or FABP3 or SLC27A1 or CD36 or SLC27A3 or FABP2 or FABP1 or FABP7 or FABP5 or SLC27A4 or FABP6 or FABP4 or FABP12 or FABP9.
- octanoic acid [compartment s] <=> octanoic acid [cytosol]. HMR_0173, encoded by SLC27A6 or FABP3 or SLC27A1 or CD36 or SLC27A3 or FABP2 or FABP1 or FABP7 or FABP5 or SLC27A4 or FABP6 or FABP4 or FABP12 or FABP9.
- undecylic acid [compartment s] <=> undecylic acid [cytosol]. HMR 0183, encoded by SLC27A6 or FABP3 or SLC27A1 or CD36 or SLC27A3 or FABP2 or FABP1 or FABP7 or FABP5 or SLC27A4 or FABP6 or FABP4 or FABP12 or FABP9.
- valeric acid [compartment s] <=> valeric acid [cytosol]. HMR 0164, encoded by SLC27A6 or FABP3 or SLC27A1 or CD36 or SLC27A3 or FABP2 or FABP1 or FABP7 or FABP5 or SLC27A4 or FABP6 or FABP4 or FABP12 or FABP9.
- cholesterol [cytosol] <=> cholesterol [compartment s]. HMR_0018, encoded by NPC1L1.
- cholesterol-ester pool [compartment s] => cholesterol-ester pool [compartment l]. HMR 0019, encoded by SCARB1.
- phytanic acid [compartment s] => phytanic acid [cytosol]. HMR_0440, no gene assigned.
- glycerol [cytosol] <=> glycerol [compartment s]. HMR_0444, encoded by AQP7 or AQP3.
- ATP [cytosol] + H2O [cytosol] + PE-LD pool [cytosol] => ADP [cytosol] + PE-LD pool [compartment s] + Pi [cytosol]. HMR 0469, no gene assigned.
- ATP [cytosol] + bile-PC pool [cytosol] + H2O [cytosol] => ADP [cytosol] + bile-PC pool [compartment s] + Pi [cytosol]. HMR_0470, encoded by ABCB4.
- ATP [cytosol] + H2O [cytosol] + PC-LD pool [cytosol] => ADP [cytosol] + PC-LD pool [compartment s] + Pi [cytosol]. HMR_0476, encoded by ABCB4 or ABCA1.
- glucosylceramide pool [cytosol] <=> glucosylceramide pool [compartment s]. HMR 0770, encoded by GLTP.
- sphingosine-1-phosphate [cytosol] <=> sphingosine-1-phosphate [compartment s]. HMR_0782, no gene assigned.
- 2 ATP [endoplasmic reticulum] + cholesterol [endoplasmic reticulum] + 2 H2O [endoplasmic reticulum] => 2 ADP [endoplasmic reticulum] + cholesterol [compartment s] + 2 Pi [endoplasmic reticulum]. HMR_1910, no gene assigned.
- ATP [cytosol] + cholesterol [cytosol] + H2O [cytosol] => ADP [cytosol] + cholesterol [compartment s] + Pi [cytosol]. HMR_1911, encoded by ABCG5 or ABCG8 or ABCG1 or ABCA1.
- cholesterol + PAPS => cholesterol-sulfate + PAP in the cytosol. HMR_1919 (EC 2.8.2.2), encoded by SULT2B1.
- aldosterone [cytosol] <=> aldosterone [compartment s]. HMR_2013, no gene assigned.
- D-lactate [compartment s] + H+ [compartment s] => D-lactate [cytosol] + H+ [cytosol]. HMR_3858, encoded by SLC16A8 or SLC16A6 or SLC16A7 or SLC16A3 or SLC16A1 or SLC16A4 or SLC16A5.
- 5-methyl-THF [cytosol] => 5-methyl-THF [compartment s]. HMR_3916, encoded by FOLR1 or FOLR3. Closed in the default model.
- Na+ [cytosol] + sulfite [cytosol] <=> Na+ [compartment s] + sulfite [compartment s]. HMR 3951, no gene assigned.
- O2- [cytosol] <=> O2- [compartment s]. HMR_3959, no gene assigned.
- ATP + H2O => ADP + Pi in the cytosol. HMR_3964, no gene assigned.
- pyridoxal [cytosol] <=> pyridoxal [compartment s]. HMR_4062, no gene assigned.
- pyridoxal-phosphate [cytosol] <=> pyridoxal-phosphate [compartment s]. HMR_4063, no gene assigned.
- xanthurenate [cytosol] <=> xanthurenate [compartment s]. HMR_4249, no gene assigned.
- methylimidazoleacetic acid [cytosol] <=> methylimidazoleacetic acid [compartment s]. HMR_4432, no gene assigned.
- Na+ [compartment s] + pantothenate [compartment s] => Na+ [cytosol] + pantothenate [cytosol]. HMR_4721, encoded by SLC5A6.
- adenine [cytosol] => adenine [compartment s]. HMR_4847, encoded by SLC29A2. Closed in the default model.
- hypoxanthine [cytosol] => hypoxanthine [compartment s]. HMR_4848, encoded by SLC29A2. Closed in the default model.
- NH3 [cytosol] <=> NH3 [compartment s]. HMR_4873, encoded by RHAG.
- orotate [cytosol] <=> orotate [compartment s]. HMR_4875, no gene assigned.
- uracil [cytosol] => uracil [compartment s]. HMR_4882, encoded by SLC29A2. Closed in the default model.
- H2O [cytosol] <=> H2O [compartment s]. HMR_4885, encoded by AQP6 or SLC5A1 or AQP8 or AQP10 or AQP5 or AQP7 or AQP3 or AQP2 or AQP4 or AQP1.
- O2 [cytosol] <=> O2 [compartment s]. HMR_4896, no gene assigned.
- 3 Na+ [compartment s] + Pi [compartment s] => 3 Na+ [cytosol] + Pi [cytosol]. HMR_4910, encoded by SLC17A2 or SLC17A3 or SLC17A1 or SLC34A1 or SLC17A4 or SLC34A2.
- 3 Na+ [compartment s] + 2 Pi [compartment s] => 3 Na+ [cytosol] + 2 Pi [cytosol]. HMR_4911, encoded by SLC20A1 or SLC20A2.
- 2 Na+ [compartment s] + Pi [compartment s] => 2 Na+ [cytosol] + Pi [cytosol]. HMR_4912, encoded by SLC20A1 or SLC20A2 or SLC34A3.
- CO2 [cytosol] <=> CO2 [compartment s]. HMR_4919, no gene assigned.
- 3 Na+ [compartment s] + succinate [compartment s] => 3 Na+ [cytosol] + succinate [cytosol]. HMR_4938, encoded by SLC13A3.
- 2 Na+ [compartment s] + succinate [compartment s] => 2 Na+ [cytosol] + succinate [cytosol]. HMR_4939, encoded by SLC13A2. Closed in the default model.
- UTP [cytosol] <=> UTP [compartment s]. HMR_4947, no gene assigned.
- acetaldehyde [cytosol] <=> acetaldehyde [compartment s]. HMR_4948, no gene assigned.
- urea [cytosol] => urea [compartment s]. HMR_4949, encoded by AQP9 or SLC14A2 or SLC14A1. Closed in the default model.
- ribose [cytosol] <=> ribose [compartment s]. HMR_4958, no gene assigned.
- nicotinamide [cytosol] <=> nicotinamide [compartment s]. HMR_4969, no gene assigned.
- thymine [cytosol] => thymine [compartment s]. HMR_4980, encoded by SLC29A2. Closed in the default model.
- sarcosine [cytosol] <=> sarcosine [compartment s]. HMR_4982, no gene assigned.
- guanine [cytosol] => guanine [compartment s]. HMR_4985, encoded by SLC29A2. Closed in the default model.
- nicotinate [cytosol] <=> nicotinate [compartment s]. HMR_4989, no gene assigned.
- H2S [cytosol] <=> H2S [compartment s]. HMR_4990, no gene assigned.
- pyridoxine [cytosol] <=> pyridoxine [compartment s]. HMR_4993, no gene assigned.
- spermidine [cytosol] <=> spermidine [compartment s]. HMR_4994, encoded by SLC22A1.
- glucosamine [compartment s] => glucosamine [cytosol]. HMR_4996, encoded by SLC2A1 or SLC2A2 or SLC2A4.
- ethanol [cytosol] <=> ethanol [compartment s]. HMR_5000, no gene assigned.
- ribitol [cytosol] <=> ribitol [compartment s]. HMR_5002, no gene assigned.
- bilirubin [compartment s] + Na+ [compartment s] => bilirubin [cytosol] + Na+ [cytosol]. HMR_5005, no gene assigned.
- NO [cytosol] <=> NO [compartment s]. HMR_5009, no gene assigned.
- pyridoxamine [cytosol] <=> pyridoxamine [compartment s]. HMR_5010, no gene assigned.
- methylglyoxal [cytosol] <=> methylglyoxal [compartment s]. HMR_5011, no gene assigned.
- spermine [cytosol] => spermine [compartment s]. HMR_5013, encoded by SLC22A1. Closed in the default model.
- D-3-amino-isobutanoate [cytosol] => D-3-amino-isobutanoate [compartment s]. HMR_5020, no gene assigned.
- NH4+ [cytosol] <=> NH4+ [compartment s]. HMR_5023, encoded by RHAG.
- albumin [cytosol] <=> albumin [compartment s]. HMR_5198, no gene assigned.
- antichymotrypsin [cytosol] <=> antichymotrypsin [compartment s]. HMR_5200, no gene assigned.
- antitrypsin [cytosol] <=> antitrypsin [compartment s]. HMR_5202, no gene assigned.
- apoA1 [cytosol] <=> apoA1 [compartment s]. HMR_5206, no gene assigned.
- fibrinogen [cytosol] <=> fibrinogen [compartment s]. HMR_5213, no gene assigned.
- haptoglobin [cytosol] <=> haptoglobin [compartment s]. HMR_5215, no gene assigned.
- plasminogen [cytosol] <=> plasminogen [compartment s]. HMR_5216, no gene assigned.
- prothrombin [cytosol] <=> prothrombin [compartment s]. HMR_5219, no gene assigned.
- m00186c [cytosol] <=> m00186s [compartment s]. HMR_5221, no gene assigned.
- LPL [cytosol] <=> LPL [compartment s]. HMR_5231, no gene assigned.
- HDL remnant [compartment s] => HDL remnant [compartment l]. HMR_5232, no gene assigned.
- HDL [endoplasmic reticulum] => HDL [compartment s]. HMR_5236, no gene assigned.
- LDL remnant [compartment s] => LDL remnant [compartment l]. HMR_5237, no gene assigned.
- LDL [endoplasmic reticulum] => LDL [compartment s]. HMR_5240, no gene assigned.
- chylomicron remnant [compartment s] => chylomicron remnant [compartment l]. HMR_5246, encoded by LDLR.
- ATP [cytosol] + H2O [cytosol] + K+ [compartment s] + Na+ [cytosol] => ADP [cytosol] + K+ [cytosol] + Na+ [compartment s] + Pi [cytosol]. HMR_5295 (EC 3.6.3.9), encoded by ATP1A2 or ATP1A3 or ATP1B2 or ATP1A4 or ATP1A1.
- methanol [cytosol] <=> methanol [compartment s]. HMR_5296, no gene assigned.
- ATP [cytosol] <=> ATP [compartment s]. HMR_5303, no gene assigned.
- H+ [compartment s] + Pi [compartment s] => H+ [cytosol] + Pi [cytosol]. HMR_5413, encoded by SLC20A1 or SLC20A2.
- ATP [cytosol] + H2O [cytosol] + 2 K+ [compartment s] + 3 Na+ [cytosol] => ADP [cytosol] + 2 K+ [cytosol] + 3 Na+ [compartment s] + Pi [cytosol]. HMR_5429, encoded by ATP1A2 or ATP1A3 or ATP1A4 or ATP1B1 or ATP1A1.
- H+ [cytosol] + Na+ [compartment s] => H+ [compartment s] + Na+ [cytosol]. HMR_5430, encoded by SLC9A3 or SLC9A1 or SLC9A2 or SLC9A5 or SLC9A4 or SLC9A9.
- K+ [cytosol] => K+ [compartment s]. HMR_5433, no gene assigned.
- 2 Na+ [compartment s] + taurolithocholate [compartment s] => 2 Na+ [cytosol] + taurolithocholate [cytosol]. HMR_5435, encoded by SLC10A1 or SLC10A2. Closed in the default model.
- glycolithocholate [compartment s] + 2 Na+ [compartment s] => glycolithocholate [cytosol] + 2 Na+ [cytosol]. HMR_5436, encoded by SLC10A1 or SLC10A2. Closed in the default model.
- 2 Na+ [compartment s] + tauroursodeoxycholate [compartment s] => 2 Na+ [cytosol] + tauroursodeoxycholate [cytosol]. HMR_5437, encoded by SLC10A1 or SLC10A2. Closed in the default model.
- glycoursodeoxycholate [compartment s] + 2 Na+ [compartment s] => glycoursodeoxycholate [cytosol] + 2 Na+ [cytosol]. HMR_5438, encoded by SLC10A1 or SLC10A2. Closed in the default model.
- 2 Na+ [compartment s] + sulfochenodeoxycholate [compartment s] => 2 Na+ [cytosol] + sulfochenodeoxycholate [cytosol]. HMR_5439, encoded by SLC10A1 or SLC10A2. Closed in the default model.
- bilirubin [compartment s] => bilirubin [cytosol]. HMR_5440, no gene assigned.
- 2 Na+ [compartment s] + taurine [compartment s] => 2 Na+ [cytosol] + taurine [cytosol]. HMR_5451, encoded by SLC6A6.
- citrate [compartment s] + H+ [compartment s] => citrate [cytosol] + H+ [cytosol]. HMR_5993, no gene assigned.
- citrate [compartment s] + Na+ [compartment s] => citrate [cytosol] + Na+ [cytosol]. HMR_5994, encoded by SLC13A2 or SLC13A5.
- citrate [compartment s] + 2 Na+ [compartment s] => citrate [cytosol] + 2 Na+ [cytosol]. HMR_5995, encoded by SLC13A2. Closed in the default model.
- citrate [compartment s] + 3 Na+ [compartment s] => citrate [cytosol] + 3 Na+ [cytosol]. HMR_5996, encoded by SLC7A6 or SLC13A3.
- citrate [compartment s] + 4 Na+ [compartment s] => citrate [cytosol] + 4 Na+ [cytosol]. HMR_5997, encoded by SLC13A5.
- Na+ [compartment s] + Pi [compartment s] => Na+ [cytosol] + Pi [cytosol]. HMR_6057, encoded by SLC17A1. Closed in the default model.
- H+ [compartment s] + thiamin [compartment s] => H+ [cytosol] + thiamin [cytosol]. HMR_6059, encoded by SLC19A2 or SLC19A3.
- prostaglandin F2alpha [compartment s] => prostaglandin F2alpha [cytosol]. HMR_6247, encoded by SLC22A2 or SLC22A3 or SLCO2A1 or SLC22A1.
- estrone 3-sulfate [compartment s] => estrone 3-sulfate [cytosol]. HMR_6248, encoded by SLCO2B1.
- dehydroepiandrosterone sulfate [compartment s] => dehydroepiandrosterone sulfate [cytosol]. HMR_6249, encoded by ABCC11 or SLCO2B1.
- prostaglandin D2 [compartment s] => prostaglandin D2 [cytosol]. HMR_6266, encoded by SLCO2A1. Closed in the default model.
- ATP [cytosol] + H2O [cytosol] + lipoic acid [compartment s] + 2 Na+ [compartment s] => ADP [cytosol] + lipoic acid [cytosol] + 2 Na+ [cytosol] + Pi [cytosol]. HMR_6406, encoded by SLC5A6.
- alpha-tocotrienol [cytosol] <=> alpha-tocotrienol [compartment s]. HMR_6424, no gene assigned.
- gamma-tocotrienol [compartment s] => gamma-tocotrienol [cytosol]. HMR_6439, no gene assigned.
- gamma-tocopherol [cytosol] <=> gamma-tocopherol [compartment s]. HMR_6462, no gene assigned.
- alpha-tocopherol [cytosol] <=> alpha-tocopherol [compartment s]. HMR_6474, no gene assigned.
- FAD [cytosol] => FAD [compartment s]. HMR_6512, encoded by MTREX or PHPT1 or MTMR1 or PLPP1 or TRNT1 or MTMR2 or SGPP1 or MTMR6 or PLPP2 or PLPP3 or SGPP2. Closed in the default model.
- thiocyanate [cytosol] <=> thiocyanate [compartment s]. HMR_6514, no gene assigned.
- hydrogen-cyanide [cytosol] <=> hydrogen-cyanide [compartment s]. HMR_6516, no gene assigned.
- retinol [compartment s] => retinol [cytosol]. HMR_6628, no gene assigned.
- nitrite [cytosol] <=> nitrite [compartment s]. HMR_6991, no gene assigned.
- benzo[a]pyrene [compartment s] => benzo[a]pyrene [cytosol]. HMR_7109, no gene assigned.
- naphthalene [compartment s] => naphthalene [cytosol]. HMR_7111, no gene assigned.
- aflatoxin B1 [compartment s] => aflatoxin B1 [cytosol]. HMR_7113, no gene assigned.
- trichloroethene [compartment s] => trichloroethene [cytosol]. HMR_7115, no gene assigned.
- bromobenzene [compartment s] => bromobenzene [cytosol]. HMR_7117, no gene assigned.
- 7,12-dimethylbenz[a]anthracene [compartment s] => 7,12-dimethylbenz[a]anthracene [cytosol]. HMR_7119, no gene assigned.
- 4-(n-nitrosomethylamino)-1-(3-pyridyl)-1-butanone [compartment s] => 4-(n-nitrosomethylamino)-1-(3-pyridyl)-1-butanone [cytosol]. HMR_7121, no gene assigned.
- 1-nitronaphthalene [compartment s] => 1-nitronaphthalene [cytosol]. HMR_7123, no gene assigned.
- 1,1-dichloroethylene [compartment s] => 1,1-dichloroethylene [cytosol]. HMR_7125, no gene assigned.
- 1,2-dibromoethane [compartment s] => 1,2-dibromoethane [cytosol]. HMR_7127, no gene assigned.
- disialyl-T antigen [cytosol] <=> disialyl-T antigen [compartment s]. HMR 7173, no gene assigned.
- sialyl-Tn antigen [cytosol] <=> sialyl-Tn antigen [compartment s]. HMR 7184, no gene assigned.
- heparan sulfate proteoglycan [Golgi apparatus] => heparan sulfate proteoglycan [compartment s]. HMR_7223, no gene assigned.
- xylitol [cytosol] <=> xylitol [compartment s]. HMR_7253, no gene assigned.
- keratan sulfate I [Golgi apparatus] => keratan sulfate I [compartment s]. HMR_7372, no gene assigned.
- keratan sulfate II (core 2-linked) [Golgi apparatus] => keratan sulfate II (core 2-linked) [compartment s]. HMR_7453, no gene assigned.
- keratan sulfate II (core 4-linked) [Golgi apparatus] => keratan sulfate II (core 4-linked) [compartment s]. HMR_7482, no gene assigned.
- chondroitin sulfate A (GalNAc4S-GlcA) proteoglycan [Golgi apparatus] => chondroitin sulfate A (GalNAc4S-GlcA) proteoglycan [compartment s]. HMR_7499, encoded by SLC29A2. Closed in the default model.
- chondroitin sulfate B - dermatan sulfate (IdoA2S-GalNAc4S) proteoglycan [Golgi apparatus] => chondroitin sulfate B - dermatan sulfate (IdoA2S-GalNAc4S) proteoglycan [compartment s]. HMR_7511, no gene assigned.
- chondroitin sulfate C (GalNAc6S-GlcA) proteoglycan [Golgi apparatus] => chondroitin sulfate C (GalNAc6S-GlcA) proteoglycan [compartment s]. HMR_7523, no gene assigned.
- chondroitin sulfate D (GlcNAc6S-GlcA2S) proteoglycan [Golgi apparatus] => chondroitin sulfate D (GlcNAc6S-GlcA2S) proteoglycan [compartment s]. HMR_7539, no gene assigned.
- chondroitin sulfate E (GalNAc4,6diS-GlcA) proteoglycan [Golgi apparatus] => chondroitin sulfate E (GalNAc4,6diS-GlcA) proteoglycan [compartment s]. HMR_7555, no gene assigned.
- UDP-glucuronate [cytosol] + UDP-N-acetylglucosamine [cytosol] => hyaluronan biosynthesis, precursor 1 [compartment s] + 2 UDP [cytosol]. HMR_7568 (EC 2.4.1.212), encoded by HAS3 or HAS1 or HAS2. Closed in the default model.
- hyaluronan biosynthesis, precursor 1 [compartment s] + UDP-glucuronate [cytosol] + UDP-N-acetylglucosamine [cytosol] => hyaluronate [compartment s] + 2 UDP [cytosol]. HMR_7569 (EC 2.4.1.212), encoded by HAS3 or HAS1 or HAS2. Closed in the default model.
- PA6 [Golgi apparatus] => PA6 [compartment s]. HMR_7579, no gene assigned.
- n2m2nmasn [Golgi apparatus] <=> n2m2nmasn [compartment s]. HMR_7583, no gene assigned.
- 2-acetyl-1-alkyl-sn-glycero-3-phosphocholine [cytosol] <=> 2-acetyl-1-alkyl-sn-glycero-3-phosphocholine [compartment s]. HMR_7608, no gene assigned.
- 1-organyl-2-lyso-sn-glycero-3-phosphocholine [cytosol] <=> 1-organyl-2-lyso-sn-glycero-3-phosphocholine [compartment s]. HMR_7609, no gene assigned.
- ATP [cytosol] + 2 Ca2+ [cytosol] + H2O [cytosol] => ADP [cytosol] + 2 Ca2+ [compartment s] + Pi [cytosol]. HMR_7629 (EC 3.6.3.8), encoded by ATP2B4 or ATP2C2 or ATP2B3 or ATP2B1 or ATP2A3 or ATP2B2 or ATP2A2 or ATP2C1 or ATP2A1. Closed in the default model.
- Ca2+ [cytosol] + 3 Na+ [compartment s] => Ca2+ [compartment s] + 3 Na+ [cytosol]. HMR_7630, encoded by SLC8A3 or SLC8A2 or SLC8A1. Closed in the default model.
- Ca2+ [cytosol] + K+ [cytosol] + 4 Na+ [compartment s] => Ca2+ [compartment s] + K+ [compartment s] + 4 Na+ [cytosol]. HMR_7631, encoded by SLC24A1 or SLC24A4 or SLC24A2 or SLC24A3 or SLC24A5. Closed in the default model.
- Ca2+ [cytosol] + 4 Na+ [compartment s] + NH3 [cytosol] => Ca2+ [compartment s] + 4 Na+ [cytosol] + NH3 [compartment s]. HMR_7632, encoded by SLC24A1 or SLC24A2. Closed in the default model.
- 3 5-hydroxy-L-tryptophan [cytosol] + 2 ATP [cytosol] + 2 H2O [cytosol] => 3 5-hydroxy-L-tryptophan [compartment s] + 2 ADP [cytosol] + 2 Pi [cytosol]. HMR_7634, encoded by SLC18A1 or SLC18A2.
- 3 adrenaline [cytosol] + 2 ATP [cytosol] + 2 H2O [cytosol] => 2 ADP [cytosol] + 3 adrenaline [compartment s] + 2 Pi [cytosol]. HMR_7635, encoded by SLC18A1 or SLC18A2.
- adrenaline [cytosol] <=> adrenaline [compartment s]. HMR_9192, encoded by SLC22A2 or SLC29A4 or SLC22A1.
- D-aspartate [compartment s] + H+ [compartment s] + K+ [cytosol] + 3 Na+ [compartment s] => D-aspartate [cytosol] + H+ [cytosol] + K+ [compartment s] + 3 Na+ [cytosol]. HMR_7639, encoded by SLC1A3 or SLC1A6 or SLC1A1 or SLC1A2 or SLC1A7.
- apoC-lys [cytosol] <=> apoC-lys [compartment s]. HMR_7660, no gene assigned.
- biotin [compartment s] + H+ [compartment s] => biotin [cytosol] + H+ [cytosol]. HMR_7666, encoded by SLC16A1.
- ATP [cytosol] + biotin [compartment s] + H2O [cytosol] + 2 Na+ [compartment s] => ADP [cytosol] + biotin [cytosol] + 2 Na+ [cytosol] + Pi [cytosol]. HMR_7667, encoded by SLC5A6.
- 1-methylnicotinamide [cytosol] + ATP [cytosol] + H2O [cytosol] => 1-methylnicotinamide [compartment s] + ADP [cytosol] + Pi [cytosol]. HMR_7679, no gene assigned.
- cys-gly [compartment s] + 2 H+ [compartment s] => cys-gly [cytosol] + 2 H+ [cytosol]. HMR_7680, encoded by SLC15A1 or SLC15A2. Closed in the default model.
- PNP [cytosol] <=> PNP [compartment s]. HMR_7690, no gene assigned.
- ATP [cytosol] + cAMP [cytosol] + H2O [cytosol] => ADP [cytosol] + cAMP [compartment s] + Pi [cytosol]. HMR_7691, encoded by ABCC5 or ABCC4.
- ATP [cytosol] + cGMP [cytosol] + H2O [cytosol] => ADP [cytosol] + cGMP [compartment s] + Pi [cytosol]. HMR_7692, encoded by ABCC5 or ABCC4.
- heme [cytosol] <=> heme [compartment s]. HMR_7735, encoded by SLC46A1.
- NAD+ [cytosol] => NAD+ [compartment s]. HMR_7774, no gene assigned.
- ADP [cytosol] => ADP [compartment s]. HMR_7781, no gene assigned.
- CTP [cytosol] => CTP [compartment s]. HMR_7787, no gene assigned.
- CO [cytosol] <=> CO [compartment s]. HMR_7798, no gene assigned.
- ethanolamine [cytosol] <=> ethanolamine [compartment s]. HMR_7896, no gene assigned.
- ITP [cytosol] <=> ITP [compartment s]. HMR 7898, no gene assigned.
- dITP [cytosol] <=> dITP [compartment s]. HMR 7900, no gene assigned.
- hemoglobin [cytosol] <=> hemoglobin [compartment s]. HMR_7901, no gene assigned.
- malonate [cytosol] <=> malonate [compartment s]. HMR 7903, no gene assigned.
- Na+ [compartment s] + selenate [compartment s] => Na+ [cytosol] + selenate [cytosol]. HMR_7904, encoded by SLC13A1.
- ADP-ribose [cytosol] <=> ADP-ribose [compartment s]. HMR_7905, no gene assigned.
- dihydroneopterin [cytosol] <=> dihydroneopterin [compartment s]. HMR 7906, no gene assigned.
- estrone 3-sulfate [compartment s] + 2 Na+ [compartment s] => estrone 3-sulfate [cytosol] + 2 Na+ [cytosol]. HMR_7946, encoded by SLC10A1 or SLC10A2. Closed in the default model.
- 6beta-hydroxytestosterone [cytosol] <=> 6beta-hydroxytestosterone [compartment s]. HMR_7961, no gene assigned.
- ATP [cytosol] + estrone-glucuronide [cytosol] + H2O [cytosol] => ADP [cytosol] + estrone-glucuronide [compartment s] + Pi [cytosol]. HMR_7964, encoded by ABCC3.
- androsterone-glucuronide [cytosol] + ATP [cytosol] + H2O [cytosol] => ADP [cytosol] + androsterone-glucuronide [compartment s] + Pi [cytosol]. HMR_7967, encoded by ABCC1.
- 5alpha-dihydrotestosterone-sulfate [cytosol] <=> 5alpha-dihydrotestosterone-sulfate [compartment s]. HMR_7975, no gene assigned.
- 20alpha-hydroxy-4-pregnen-3-one [cytosol] <=> 20alpha-hydroxy-4-pregnen-3-one [compartment s]. HMR_7977, no gene assigned.
- testosterone sulfate [cytosol] <=> testosterone sulfate [compartment s]. HMR_7979, no gene assigned.
- ATP [cytosol] + etiocholan-3alpha-ol-17-one 3-glucuronide [cytosol] + H2O [cytosol] => ADP [cytosol] + etiocholan-3alpha-ol-17-one 3-glucuronide [compartment s] + Pi [cytosol]. HMR_7982, encoded by ABCC1.
- 16-glucuronide-estriol [cytosol] + ATP [cytosol] + H2O [cytosol] => 16-glucuronide-estriol [compartment s] + ADP [cytosol] + Pi [cytosol]. HMR_7986, encoded by ABCC1.
- 5alpha-dihydrotestosterone-glucuronide [cytosol] + ATP [cytosol] + H2O [cytosol] => 5alpha-dihydrotestosterone-glucuronide [compartment s] + ADP [cytosol] + Pi [cytosol]. HMR_7990, encoded by ABCC1.
- vitamin D2 [cytosol] <=> vitamin D2 [compartment s]. HMR_7994, no gene assigned.
- 25-hydroxyvitamin D2 [cytosol] <=> 25-hydroxyvitamin D2 [compartment s]. HMR_7997, no gene assigned.
- 24R,25-dihyoxyvitamin D2 [cytosol] => 24R,25-dihyoxyvitamin D2 [compartment s]. HMR_8002, no gene assigned.
- (24R)-24,25-dihydroxycalciol [cytosol] => (24R)-24,25-dihydroxycalciol [compartment s]. HMR_8007, no gene assigned.
- calcidiol [cytosol] <=> calcidiol [compartment s]. HMR_8010, no gene assigned.
- vitamin D3 [cytosol] => vitamin D3 [compartment s]. HMR_8015, no gene assigned.
- [protein]-L-lysine [cytosol] <=> [protein]-L-lysine [compartment s]. HMR 8023, no gene assigned.
- debrisoquin [cytosol] => debrisoquin [compartment s]. HMR_8031, encoded by SLC22A2. Closed in the default model.
- 4-hydroxy-debrisoquine [cytosol] <=> 4-hydroxy-debrisoquine [compartment s]. HMR_8033, no gene assigned.
- 4-nitrocatechol [cytosol] <=> 4-nitrocatechol [compartment s]. HMR_8035, no gene assigned.
- coumarin [cytosol] <=> coumarin [compartment s]. HMR_8039, no gene assigned.
- umbelliferone [cytosol] <=> umbelliferone [compartment s]. HMR_8041, no gene assigned.
- antipyrine [cytosol] <=> antipyrine [compartment s]. HMR_8042, no gene assigned.
- edaravone [cytosol] <=> edaravone [compartment s]. HMR_8044, no gene assigned.
- omeprazole [cytosol] <=> omeprazole [compartment s]. HMR_8045, no gene assigned.
- 5-hydroxy-omeprazole [cytosol] <=> 5-hydroxy-omeprazole [compartment s]. HMR_8047, no gene assigned.
- paclitaxel [cytosol] <=> paclitaxel [compartment s]. HMR_8048, no gene assigned.
- 6-hydroxypaclitaxel [cytosol] <=> 6-hydroxypaclitaxel [compartment s]. HMR_8050, no gene assigned.
- tolbutamide [cytosol] <=> tolbutamide [compartment s]. HMR_8051, no gene assigned.
- 4-hydroxy-tolbutamide [cytosol] <=> 4-hydroxy-tolbutamide [compartment s]. HMR_8053, no gene assigned.
- nifedipine [cytosol] <=> nifedipine [compartment s]. HMR_8054, no gene assigned.
- hydroxy-nifedipine [cytosol] <=> hydroxy-nifedipine [compartment s]. HMR 8056, no gene assigned.
- ebastine [cytosol] <=> ebastine [compartment s]. HMR_8057, no gene assigned.
- hydroxylated-ebastine [cytosol] <=> hydroxylated-ebastine [compartment s]. HMR_8061, no gene assigned.
- deoxyribose [cytosol] <=> deoxyribose [compartment s]. HMR_8073, no gene assigned.
- 2-methylcitrate [cytosol] <=> 2-methylcitrate [compartment s]. HMR_8079, no gene assigned.
- 3,4-dihydroxyphenylethyleneglycol [cytosol] <=> 3,4-dihydroxyphenylethyleneglycol [compartment s]. HMR_8080, no gene assigned.
- L-dopa [cytosol] <=> L-dopa [compartment s]. HMR_8081, encoded by SLC16A10.
- L-3-amino-isobutanoate [cytosol] => L-3-amino-isobutanoate [compartment s]. HMR_8090, no gene assigned.
- norepinephrine sulfate [cytosol] => norepinephrine sulfate [compartment s]. HMR_8095, no gene assigned.
- isocaproic-aldehyde [cytosol] <=> isocaproic-aldehyde [compartment s]. HMR_8100, no gene assigned.

Subsystem: Transport, extracellular